One subsystem of AGORA2 Escherichia coli P0302308 14, a genome-scale metabolic model of Escherichia coli P0302308 14, version 2.01: 3 reactions and 1 gene.

1. a-galactosidase (melibiose), EC 3.2.1.22
   H2O + Melibiose -> D-Galactose + D-glucose  (cytosol)
   Genes: ECP030230814_RS22840

2. a-galactosidase (stachyose), EC 3.2.1.22
   H2O + Stachyose <-> D-Galactose + Raffinose  (cytosol)
   Genes: ECP030230814_RS22840

3. Raffinose galactohydrolase, EC 3.2.1.22
   H2O + Raffinose -> D-Galactose + Sucrose  (cytosol)
   Genes: ECP030230814_RS22840

Subsystem: Plant polysaccharide degradation